One subsystem of Path2Models BMID000000142523, a genome-scale metabolic model of Helicobacter pylori (strain F32): 2 reactions and 2 genes.
The model assigns no subsystems; reactions are grouped by the KEGG pathway of their KEGG reaction, so a group may be only a fragment of its pathway. Arrows are two-way because the pipeline did not curate directions.

reaction | equation | compartment | EC | gene rule | PMID
Acetyl-CoA:acetyl-CoA C-acetyltransferase | CoA + acetoacetyl-CoA(4-) ⇌ 2 acetyl-CoA(4-) | intracellular | 2.3.1.16, 2.3.1.9 | HPF32_0634 | -
R03966 | (3E)-2-oxohex-3-enedioate ⇌ (3E)-2-oxohex-3-enedioate | intracellular | 5.3.2.-, 5.3.2.6 | HPF32_0432 | -

Subsystem: Benzoate degradation